One carbon pool by folate in Fretibacterium fastidiosum
Subsystem of 651822.3 (emmamglass/ProbioticsAndWomensHealth), a genome-scale metabolic model of Fretibacterium fastidiosum. It holds 11 reactions and 12 genes.
The model file names no subsystems; reactions are grouped by the subsystem or pathway that their identifiers have in BiGG, VMH, KEGG or MetaCyc, so a group may be only a fragment of its pathway.
Gene identifiers with a prefix, such as dalk:DSCA_34590, appear to be sequence matches in KEGG and can belong to other species.

- 5-Formyltetrahydrofolate + H+ => 5-10-Methenyltetrahydrofolate + H2O in the cytosol. RXN-6321 (EC 2.1.2.10), encoded by dalk:DSCA_34590.
- 2 H+ + Tetrahydrofolate + N-Formyl-GAR <=> GAR + H2O + 5-10-Methenyltetrahydrofolate in the cytosol. N2-Formyl-N1-(5-phospho-D-ribosyl)glycinamide formyltransferase (EC 2.1.2.2), encoded by sgp:SpiGrapes_2661.
- 2 H+ + 5-Formiminotetrahydrofolate <=> NH3 + 5-10-Methenyltetrahydrofolate in the cytosol. 5-Formiminotetrahydrofolate ammonia-lyase (cyclizing) (EC 4.3.1.4), encoded by psyt:DSAG12_00815.
- H+ + 10-Formyltetrahydrofolate <=> H2O + 5-10-Methenyltetrahydrofolate in the cytosol. Methenyltetrahydrofolate Cyclohydrolase (EC 3.5.4.9), encoded by sbr:SY1_09450.
- NADPH + 5-10-Methenyltetrahydrofolate <=> NADP + 5-10-Methylenetetrahydrofolate in the cytosol. Methylenetetrahydrofolate Dehydrogenase (Nadp+) (EC 1.5.1.5), encoded by sbr:SY1_09450.
- NADH + 5-10-Methylenetetrahydrofolate + H+ <=> NAD + 5-Methyltetrahydrofolate in the cytosol. 5-Methyltetrahydrofolate:Nad+ Oxidoreductase (EC 1.5.1.20), encoded by bbar:RHAL1_02630 or cle:Clole_3634.
- NADPH + H+ + 5-10-Methylenetetrahydrofolate <=> NADP + 5-Methyltetrahydrofolate in the cytosol. 5,10-methylenetetrahydrofolate reductase (FADH)-(NADP) (EC 1.5.1.20), encoded by bbar:RHAL1_02630 or cle:Clole_3634.
- ATP + 5-Formyltetrahydrofolate => ADP + Phosphate + 5-10-Methenyltetrahydrofolate in the cytosol. 5-Formyltetrahydrofolate Cyclo-Ligase (EC 6.3.3.2), encoded by obj:EIO64_00755.
- L-Glutamate + 5-Formyltetrahydrofolate => N-Formyl-L-glutamate + H+ + Tetrahydrofolate in the cytosol. 5-Formyltetrahydrofolate:L-glutamate N-formiminotransferase (EC 2.1.2.5), encoded by aco:Amico_1539 or psyt:DSAG12_00815.
- 10-Formyltetrahydrofolate + L-Methionyl-tRNA <=> N-Formylmethionyl-tRNA + H+ + Tetrahydrofolate in the cytosol. 10-Formyltetrahydrofolate:L-methionyl-tRNA N-formyltransferase (EC 2.1.2.9), encoded by eat:EAT1b_2867 or mtai:Mtai_v1c21180 or sus:Acid_2747.
- ATP + Formate + Tetrahydrofolate <=> ADP + Phosphate + 10-Formyltetrahydrofolate in the cytosol. Formate--Tetrahydrofolate Ligase (EC 6.3.4.3), encoded by sbr:SY1_22780.